# Fatty acid metabolism - Colletotrichum higginsianum
KEGG pathway chig01212
Organism: Colletotrichum higginsianum (Eukaryotes > Fungi > Ascomycetes > Sordariomycetes)
The steps and any description are KEGG's general ones. This genome's genes are matched to them by orthology.
Only part of this genome's gene assignments is listed here.
Class: Pathway map

## Fatty acid biosynthesis, elongation (module M00083, complete in this genome)
1. Acetyl-[acyl-carrier protein] + Malonyl-[acyl-carrier protein] => Acetoacetyl-[acp]. Acetyl-[acyl-carrier protein] + Malonyl-[acyl-carrier protein] <=> Acetoacetyl-[acp] + CO2 + Acyl-carrier protein (R04355, EC 2.3.1.179, 2.3.1.86). Catalysed by fatty acid synthase subunit alpha, fungi type: CH63R_09523, CH63R_09765, CH63R_13996; 3-oxoacyl-[acyl-carrier-protein] synthase II: CH63R_02710.
2. Acetoacetyl-[acp] => (3R)-3-Hydroxybutanoyl-[acyl-carrier protein]. (3R)-3-Hydroxybutanoyl-[acyl-carrier protein] + NADP+ <=> Acetoacetyl-[acp] + NADPH + H+ (R04533, EC 1.1.1.100, 2.3.1.86). Catalysed by 3-oxoacyl-[acyl-carrier protein] reductase: CH63R_05358, CH63R_08913, CH63R_10424, CH63R_11413, CH63R_12514, CH63R_13056; fatty acid synthase subunit alpha, fungi type: CH63R_09523, CH63R_09765, CH63R_13996.
3. (3R)-3-Hydroxybutanoyl-[acyl-carrier protein] => But-2-enoyl-[acyl-carrier protein]. (3R)-3-Hydroxybutanoyl-[acyl-carrier protein] <=> But-2-enoyl-[acyl-carrier protein] + H2O (R04428, EC 2.3.1.86). Catalysed by fatty acid synthase subunit beta, fungi type: CH63R_09768, CH63R_13998.
4. But-2-enoyl-[acyl-carrier protein] => Butyryl-[acp]. Butyryl-[acp] + NADP+ <=> But-2-enoyl-[acyl-carrier protein] + NADPH + H+ (R04430, EC 2.3.1.86, 1.3.1.-). Catalysed by fatty acid synthase subunit beta, fungi type: CH63R_09768, CH63R_13998; mitochondrial enoyl-[acyl-carrier protein] reductase / trans-2-enoyl-CoA reductase: CH63R_07598.
5. Butyryl-[acp] + Malonyl-[acyl-carrier protein] => 3-Oxohexanoyl-[acp]. Butyryl-[acp] + Malonyl-[acyl-carrier protein] <=> 3-Oxohexanoyl-[acp] + CO2 + Acyl-carrier protein (R04952, EC 2.3.1.179, 2.3.1.86). Catalysed by fatty acid synthase subunit alpha, fungi type: CH63R_09523, CH63R_09765, CH63R_13996; 3-oxoacyl-[acyl-carrier-protein] synthase II: CH63R_02710.
6. 3-Oxohexanoyl-[acp] => (3R)-3-Hydroxyhexanoyl-[acyl-carrier protein]. (3R)-3-Hydroxyhexanoyl-[acyl-carrier protein] + NADP+ <=> 3-Oxohexanoyl-[acp] + NADPH + H+ (R04953, EC 1.1.1.100, 2.3.1.86). Catalysed by 3-oxoacyl-[acyl-carrier protein] reductase: CH63R_05358, CH63R_08913, CH63R_10424, CH63R_11413, CH63R_12514, CH63R_13056; fatty acid synthase subunit alpha, fungi type: CH63R_09523, CH63R_09765, CH63R_13996.
7. (3R)-3-Hydroxyhexanoyl-[acyl-carrier protein] => trans-Hex-2-enoyl-[acp]. (3R)-3-Hydroxyhexanoyl-[acyl-carrier protein] <=> trans-Hex-2-enoyl-[acp] + H2O (R04954, EC 2.3.1.86). Catalysed by fatty acid synthase subunit beta, fungi type: CH63R_09768, CH63R_13998.
8. trans-Hex-2-enoyl-[acp] => Hexanoyl-[acp]. Hexanoyl-[acp] + NADP+ <=> trans-Hex-2-enoyl-[acp] + NADPH + H+ (R04956, EC 2.3.1.86, 1.3.1.-). Catalysed by fatty acid synthase subunit beta, fungi type: CH63R_09768, CH63R_13998; mitochondrial enoyl-[acyl-carrier protein] reductase / trans-2-enoyl-CoA reductase: CH63R_07598.
9. Hexanoyl-[acp] + Malonyl-[acyl-carrier protein] => 3-Oxooctanoyl-[acp]. Hexanoyl-[acp] + Malonyl-[acyl-carrier protein] <=> 3-Oxooctanoyl-[acp] + CO2 + Acyl-carrier protein (R04957, EC 2.3.1.179, 2.3.1.86). Catalysed by fatty acid synthase subunit alpha, fungi type: CH63R_09523, CH63R_09765, CH63R_13996; 3-oxoacyl-[acyl-carrier-protein] synthase II: CH63R_02710.
10. 3-Oxooctanoyl-[acp] => (3R)-3-Hydroxyoctanoyl-[acyl-carrier protein]. (3R)-3-Hydroxyoctanoyl-[acyl-carrier protein] + NADP+ <=> 3-Oxooctanoyl-[acp] + NADPH + H+ (R04536, EC 1.1.1.100, 2.3.1.86). Catalysed by 3-oxoacyl-[acyl-carrier protein] reductase: CH63R_05358, CH63R_08913, CH63R_10424, CH63R_11413, CH63R_12514, CH63R_13056; fatty acid synthase subunit alpha, fungi type: CH63R_09523, CH63R_09765, CH63R_13996.
11. (3R)-3-Hydroxyoctanoyl-[acyl-carrier protein] => trans-Oct-2-enoyl-[acp]. (3R)-3-Hydroxyoctanoyl-[acyl-carrier protein] <=> trans-Oct-2-enoyl-[acp] + H2O (R04537, EC 2.3.1.86). Catalysed by fatty acid synthase subunit beta, fungi type: CH63R_09768, CH63R_13998.
12. trans-Oct-2-enoyl-[acp] => Octanoyl-[acp]. Octanoyl-[acp] + NADP+ <=> trans-Oct-2-enoyl-[acp] + NADPH + H+ (R04959, EC 2.3.1.86, 1.3.1.-). Catalysed by fatty acid synthase subunit beta, fungi type: CH63R_09768, CH63R_13998; mitochondrial enoyl-[acyl-carrier protein] reductase / trans-2-enoyl-CoA reductase: CH63R_07598.
13. Octanoyl-[acp] + Malonyl-[acyl-carrier protein] => 3-Oxodecanoyl-[acp]. Octanoyl-[acp] + Malonyl-[acyl-carrier protein] <=> 3-Oxodecanoyl-[acp] + CO2 + Acyl-carrier protein (R04960, EC 2.3.1.179, 2.3.1.86). Catalysed by fatty acid synthase subunit alpha, fungi type: CH63R_09523, CH63R_09765, CH63R_13996; 3-oxoacyl-[acyl-carrier-protein] synthase II: CH63R_02710.
14. 3-Oxodecanoyl-[acp] => (3R)-3-Hydroxydecanoyl-[acyl-carrier protein]. (3R)-3-Hydroxydecanoyl-[acyl-carrier protein] + NADP+ <=> 3-Oxodecanoyl-[acp] + NADPH (R04534, EC 1.1.1.100, 2.3.1.86). Catalysed by 3-oxoacyl-[acyl-carrier protein] reductase: CH63R_05358, CH63R_08913, CH63R_10424, CH63R_11413, CH63R_12514, CH63R_13056; fatty acid synthase subunit alpha, fungi type: CH63R_09523, CH63R_09765, CH63R_13996.
15. (3R)-3-Hydroxydecanoyl-[acyl-carrier protein] => trans-Dec-2-enoyl-[acp]. (3R)-3-Hydroxydecanoyl-[acyl-carrier protein] <=> trans-Dec-2-enoyl-[acp] + H2O (R04535, EC 2.3.1.86). Catalysed by fatty acid synthase subunit beta, fungi type: CH63R_09768, CH63R_13998.
16. trans-Dec-2-enoyl-[acp] => Decanoyl-[acp]. Decanoyl-[acp] + NADP+ <=> trans-Dec-2-enoyl-[acp] + NADPH + H+ (R04962, EC 2.3.1.86, 1.3.1.-). Catalysed by fatty acid synthase subunit beta, fungi type: CH63R_09768, CH63R_13998; mitochondrial enoyl-[acyl-carrier protein] reductase / trans-2-enoyl-CoA reductase: CH63R_07598.
17. Decanoyl-[acp] + Malonyl-[acyl-carrier protein] => 3-Oxododecanoyl-[acp]. Decanoyl-[acp] + Malonyl-[acyl-carrier protein] <=> 3-Oxododecanoyl-[acp] + CO2 + Acyl-carrier protein (R04963, EC 2.3.1.179, 2.3.1.86). Catalysed by fatty acid synthase subunit alpha, fungi type: CH63R_09523, CH63R_09765, CH63R_13996; 3-oxoacyl-[acyl-carrier-protein] synthase II: CH63R_02710.
18. 3-Oxododecanoyl-[acp] => (3R)-3-Hydroxydodecanoyl-[acyl-carrier protein]. (3R)-3-Hydroxydodecanoyl-[acyl-carrier protein] + NADP+ <=> 3-Oxododecanoyl-[acp] + NADPH + H+ (R04964, EC 1.1.1.100, 2.3.1.86). Catalysed by 3-oxoacyl-[acyl-carrier protein] reductase: CH63R_05358, CH63R_08913, CH63R_10424, CH63R_11413, CH63R_12514, CH63R_13056; fatty acid synthase subunit alpha, fungi type: CH63R_09523, CH63R_09765, CH63R_13996.
19. (3R)-3-Hydroxydodecanoyl-[acyl-carrier protein] => trans-Dodec-2-enoyl-[acp]. (3R)-3-Hydroxydodecanoyl-[acyl-carrier protein] <=> trans-Dodec-2-enoyl-[acp] + H2O (R04965, EC 2.3.1.86). Catalysed by fatty acid synthase subunit beta, fungi type: CH63R_09768, CH63R_13998.
20. trans-Dodec-2-enoyl-[acp] => Dodecanoyl-[acyl-carrier protein]. Dodecanoyl-[acyl-carrier protein] + NADP+ <=> trans-Dodec-2-enoyl-[acp] + NADPH + H+ (R04725, EC 2.3.1.86, 1.3.1.-). Catalysed by fatty acid synthase subunit beta, fungi type: CH63R_09768, CH63R_13998; mitochondrial enoyl-[acyl-carrier protein] reductase / trans-2-enoyl-CoA reductase: CH63R_07598.
21. Dodecanoyl-[acyl-carrier protein] + Malonyl-[acyl-carrier protein] => 3-Oxotetradecanoyl-[acp]. Dodecanoyl-[acyl-carrier protein] + Malonyl-[acyl-carrier protein] <=> 3-Oxotetradecanoyl-[acp] + CO2 + Acyl-carrier protein (R04726, EC 2.3.1.179, 2.3.1.86). Catalysed by fatty acid synthase subunit alpha, fungi type: CH63R_09523, CH63R_09765, CH63R_13996; 3-oxoacyl-[acyl-carrier-protein] synthase II: CH63R_02710.
22. 3-Oxotetradecanoyl-[acp] => (3R)-3-Hydroxytetradecanoyl-[acyl-carrier protein]. (3R)-3-Hydroxytetradecanoyl-[acyl-carrier protein] + NADP+ <=> 3-Oxotetradecanoyl-[acp] + NADPH + H+ (R04566, EC 1.1.1.100, 2.3.1.86). Catalysed by 3-oxoacyl-[acyl-carrier protein] reductase: CH63R_05358, CH63R_08913, CH63R_10424, CH63R_11413, CH63R_12514, CH63R_13056; fatty acid synthase subunit alpha, fungi type: CH63R_09523, CH63R_09765, CH63R_13996.
23. (3R)-3-Hydroxytetradecanoyl-[acyl-carrier protein] => trans-Tetradec-2-enoyl-[acp]. (3R)-3-Hydroxytetradecanoyl-[acyl-carrier protein] <=> trans-Tetradec-2-enoyl-[acp] + H2O (R04568, EC 2.3.1.86). Catalysed by fatty acid synthase subunit beta, fungi type: CH63R_09768, CH63R_13998.
24. trans-Tetradec-2-enoyl-[acp] => Tetradecanoyl-[acp]. Tetradecanoyl-[acp] + NADP+ <=> trans-Tetradec-2-enoyl-[acp] + NADPH + H+ (R04967, EC 2.3.1.86, 1.3.1.-). Catalysed by fatty acid synthase subunit beta, fungi type: CH63R_09768, CH63R_13998; mitochondrial enoyl-[acyl-carrier protein] reductase / trans-2-enoyl-CoA reductase: CH63R_07598.
25. Tetradecanoyl-[acp] + Malonyl-[acyl-carrier protein] => 3-Oxohexadecanoyl-[acp]. Tetradecanoyl-[acp] + Malonyl-[acyl-carrier protein] <=> 3-Oxohexadecanoyl-[acp] + CO2 + Acyl-carrier protein (R04968, EC 2.3.1.179, 2.3.1.86). Catalysed by fatty acid synthase subunit alpha, fungi type: CH63R_09523, CH63R_09765, CH63R_13996; 3-oxoacyl-[acyl-carrier-protein] synthase II: CH63R_02710.
26. 3-Oxohexadecanoyl-[acp] => (3R)-3-Hydroxypalmitoyl-[acyl-carrier protein]. (3R)-3-Hydroxypalmitoyl-[acyl-carrier protein] + NADP+ <=> 3-Oxohexadecanoyl-[acp] + NADPH + H+ (R04543, EC 1.1.1.100, 2.3.1.86). Catalysed by 3-oxoacyl-[acyl-carrier protein] reductase: CH63R_05358, CH63R_08913, CH63R_10424, CH63R_11413, CH63R_12514, CH63R_13056; fatty acid synthase subunit alpha, fungi type: CH63R_09523, CH63R_09765, CH63R_13996.
27. (3R)-3-Hydroxypalmitoyl-[acyl-carrier protein] => trans-Hexadec-2-enoyl-[acp]. (3R)-3-Hydroxypalmitoyl-[acyl-carrier protein] <=> trans-Hexadec-2-enoyl-[acp] + H2O (R04544, EC 2.3.1.86). Catalysed by fatty acid synthase subunit beta, fungi type: CH63R_09768, CH63R_13998.
28. trans-Hexadec-2-enoyl-[acp] => Hexadecanoyl-[acp]. Hexadecanoyl-[acp] + NADP+ <=> trans-Hexadec-2-enoyl-[acp] + NADPH + H+ (R04970, EC 2.3.1.86, 1.3.1.-). Catalysed by fatty acid synthase subunit beta, fungi type: CH63R_09768, CH63R_13998; mitochondrial enoyl-[acyl-carrier protein] reductase / trans-2-enoyl-CoA reductase: CH63R_07598.

## Fatty acid biosynthesis, initiation (module M00082, complete in this genome)
1. Acetyl-CoA => Malonyl-CoA. ATP + Acetyl-CoA + HCO3- <=> ADP + Orthophosphate + Malonyl-CoA (R00742, EC 6.4.1.2). Catalysed by acetyl-CoA carboxylase / biotin carboxylase 1: CH63R_03338.
2. Malonyl-CoA => Malonyl-[acyl-carrier protein]. Malonyl-CoA + Acyl-carrier protein <=> CoA + Malonyl-[acyl-carrier protein] (R01626, EC 2.3.1.39, 2.3.1.86). Catalysed by [acyl-carrier-protein] S-malonyltransferase: CH63R_09328; fatty acid synthase subunit beta, fungi type: CH63R_09768, CH63R_13998.
3. From the substrate of step 1: Acetyl-CoA => Acetyl-[acyl-carrier protein]. Acetyl-CoA + Acyl-carrier protein <=> CoA + Acetyl-[acyl-carrier protein] (R01624, EC 2.3.1.86). Catalysed by fatty acid synthase subunit beta, fungi type: CH63R_09768, CH63R_13998.
4. Acetyl-[acyl-carrier protein] + Malonyl-[acyl-carrier protein] => Acetoacetyl-[acp]. Reaction R04355 (CH63R_09523, CH63R_09765, CH63R_13996, CH63R_02710), as in step 1 of module M00083.

## beta-Oxidation (module M00087, partly present)
1. Palmitoyl-CoA => trans-Hexadec-2-enoyl-CoA. Palmitoyl-CoA + FAD <=> trans-Hexadec-2-enoyl-CoA + FADH2 (R01279, EC 1.3.3.6, 1.3.8.7). Catalysed by acyl-CoA oxidase: CH63R_11258; acyl-CoA dehydrogenase: CH63R_04256, CH63R_12147.
2. trans-Hexadec-2-enoyl-CoA <=> (S)-3-Hydroxyhexadecanoyl-CoA. (S)-3-Hydroxyhexadecanoyl-CoA <=> trans-Hexadec-2-enoyl-CoA + H2O (R04738, EC 4.2.1.17). Catalysed by enoyl-CoA hydratase: CH63R_02202, CH63R_02957.
3. (S)-3-Hydroxyhexadecanoyl-CoA <=> 3-Oxopalmitoyl-CoA. Reaction R04737.
4. 3-Oxopalmitoyl-CoA <=> Tetradecanoyl-CoA + Acetyl-CoA. Tetradecanoyl-CoA + Acetyl-CoA <=> CoA + 3-Oxopalmitoyl-CoA (R03991, EC 2.3.1.16). Catalysed by acetyl-CoA acyltransferase 1: CH63R_05320, CH63R_14072.
5. Tetradecanoyl-CoA => trans-Tetradec-2-enoyl-CoA. Tetradecanoyl-CoA + FAD <=> trans-Tetradec-2-enoyl-CoA + FADH2 (R03990, EC 1.3.3.6, 1.3.8.7). Catalysed by acyl-CoA oxidase: CH63R_11258; acyl-CoA dehydrogenase: CH63R_04256, CH63R_12147.
6. trans-Tetradec-2-enoyl-CoA <=> (S)-3-Hydroxytetradecanoyl-CoA. (S)-3-Hydroxytetradecanoyl-CoA <=> trans-Tetradec-2-enoyl-CoA + H2O (R04740, EC 4.2.1.17). Catalysed by enoyl-CoA hydratase: CH63R_02202, CH63R_02957.
7. (S)-3-Hydroxytetradecanoyl-CoA <=> 3-Oxotetradecanoyl-CoA. Reaction R04739.
8. 3-Oxotetradecanoyl-CoA <=> Lauroyl-CoA + Acetyl-CoA. Lauroyl-CoA + Acetyl-CoA <=> CoA + 3-Oxotetradecanoyl-CoA (R03858, EC 2.3.1.16). Catalysed by acetyl-CoA acyltransferase 1: CH63R_05320, CH63R_14072.
9. Lauroyl-CoA => 2-trans-Dodecenoyl-CoA. Lauroyl-CoA + FAD <=> 2-trans-Dodecenoyl-CoA + FADH2 (R03857, EC 1.3.3.6, 1.3.8.7). Catalysed by acyl-CoA oxidase: CH63R_11258; acyl-CoA dehydrogenase: CH63R_04256, CH63R_12147.
10. 2-trans-Dodecenoyl-CoA <=> (S)-3-Hydroxydodecanoyl-CoA. (S)-3-Hydroxydodecanoyl-CoA <=> 2-trans-Dodecenoyl-CoA + H2O (R04170, EC 4.2.1.17). Catalysed by enoyl-CoA hydratase: CH63R_02202, CH63R_02957.
11. (S)-3-Hydroxydodecanoyl-CoA <=> 3-Oxododecanoyl-CoA. Reaction R04741.
12. 3-Oxododecanoyl-CoA <=> Decanoyl-CoA + Acetyl-CoA. Decanoyl-CoA + Acetyl-CoA <=> CoA + 3-Oxododecanoyl-CoA (R04742, EC 2.3.1.16). Catalysed by acetyl-CoA acyltransferase 1: CH63R_05320, CH63R_14072.
13. Decanoyl-CoA => trans-Dec-2-enoyl-CoA. Decanoyl-CoA + FAD <=> trans-Dec-2-enoyl-CoA + FADH2 (R04754, EC 1.3.3.6, 1.3.8.7). Catalysed by acyl-CoA oxidase: CH63R_11258; acyl-CoA dehydrogenase: CH63R_04256, CH63R_12147.
14. trans-Dec-2-enoyl-CoA <=> (S)-Hydroxydecanoyl-CoA. (S)-Hydroxydecanoyl-CoA <=> trans-Dec-2-enoyl-CoA + H2O (R04744, EC 4.2.1.17). Catalysed by enoyl-CoA hydratase: CH63R_02202, CH63R_02957.
15. (S)-Hydroxydecanoyl-CoA <=> 3-Oxodecanoyl-CoA. Reaction R04743.
16. 3-Oxodecanoyl-CoA <=> Octanoyl-CoA + Acetyl-CoA. Octanoyl-CoA + Acetyl-CoA <=> CoA + 3-Oxodecanoyl-CoA (R03778, EC 2.3.1.16). Catalysed by acetyl-CoA acyltransferase 1: CH63R_05320, CH63R_14072.
17. Octanoyl-CoA => trans-Oct-2-enoyl-CoA. Octanoyl-CoA + FAD <=> trans-Oct-2-enoyl-CoA + FADH2 (R03777, EC 1.3.3.6, 1.3.8.7). Catalysed by acyl-CoA oxidase: CH63R_11258; acyl-CoA dehydrogenase: CH63R_04256, CH63R_12147.
18. trans-Oct-2-enoyl-CoA <=> (S)-3-Hydroxyoctanoyl-CoA. (S)-3-Hydroxyoctanoyl-CoA <=> trans-Oct-2-enoyl-CoA + H2O (R04746, EC 4.2.1.17). Catalysed by enoyl-CoA hydratase: CH63R_02202, CH63R_02957.
19. (S)-3-Hydroxyoctanoyl-CoA <=> 3-Oxooctanoyl-CoA. Reaction R04745.
20. 3-Oxooctanoyl-CoA <=> Hexanoyl-CoA + Acetyl-CoA. Hexanoyl-CoA + Acetyl-CoA <=> CoA + 3-Oxooctanoyl-CoA (R04747, EC 2.3.1.16). Catalysed by acetyl-CoA acyltransferase 1: CH63R_05320, CH63R_14072.
21. Hexanoyl-CoA => trans-Hex-2-enoyl-CoA. Hexanoyl-CoA + FAD <=> trans-Hex-2-enoyl-CoA + FADH2 (R04751, EC 1.3.3.6, 1.3.8.5, 1.3.8.7). Catalysed by acyl-CoA oxidase: CH63R_11258; acyl-CoA dehydrogenase: CH63R_04256, CH63R_12147; short-chain 2-methylacyl-CoA dehydrogenase: CH63R_13590.
22. trans-Hex-2-enoyl-CoA <=> (S)-Hydroxyhexanoyl-CoA. (S)-Hydroxyhexanoyl-CoA <=> trans-Hex-2-enoyl-CoA + H2O (R04749, EC 4.2.1.17). Catalysed by enoyl-CoA hydratase: CH63R_02202, CH63R_02957.
23. (S)-Hydroxyhexanoyl-CoA <=> 3-Oxohexanoyl-CoA. Reaction R04748.
24. 3-Oxohexanoyl-CoA <=> Butanoyl-CoA + Acetyl-CoA. Acetyl-CoA + Butanoyl-CoA <=> CoA + 3-Oxohexanoyl-CoA (R01177, EC 2.3.1.16, 2.3.1.9). Catalysed by acetyl-CoA C-acetyltransferase: CH63R_05764; acetyl-CoA acyltransferase 1: CH63R_05320, CH63R_14072.
25. Butanoyl-CoA <=> Crotonoyl-CoA. Butanoyl-CoA + FAD <=> FADH2 + Crotonoyl-CoA (R01175, EC 1.3.3.6, 1.3.8.7). Catalysed by acyl-CoA oxidase: CH63R_11258; acyl-CoA dehydrogenase: CH63R_04256, CH63R_12147; short-chain 2-methylacyl-CoA dehydrogenase: CH63R_13590.
26. Crotonoyl-CoA <=> (S)-3-Hydroxybutanoyl-CoA. (S)-3-Hydroxybutanoyl-CoA <=> Crotonoyl-CoA + H2O (R03026, EC 4.2.1.17). Catalysed by enoyl-CoA hydratase: CH63R_02202, CH63R_02957.
27. (S)-3-Hydroxybutanoyl-CoA <=> Acetoacetyl-CoA. Reaction R01975.
28. Acetoacetyl-CoA <=> Acetyl-CoA. 2 Acetyl-CoA <=> CoA + Acetoacetyl-CoA (R00238, EC 2.3.1.16, 2.3.1.9). Catalysed by acetyl-CoA C-acetyltransferase: CH63R_05764; acetyl-CoA acyltransferase 1: CH63R_05320, CH63R_14072.

## beta-Oxidation, peroxisome, VLCFA (module M00861, partly present)
1. (6Z,9Z,12Z,15Z,18Z,21Z)-Tetracosahexaenoyl-CoA => (2E,6Z,9Z,12Z,15Z,18Z,21Z)-Tetracosaheptaenoyl-CoA. (6Z,9Z,12Z,15Z,18Z,21Z)-Tetracosahexaenoyl-CoA + Oxygen <=> (2E,6Z,9Z,12Z,15Z,18Z,21Z)-Tetracosaheptaenoyl-CoA + Hydrogen peroxide (R07934, EC 1.3.3.6). Catalysed by acyl-CoA oxidase: CH63R_11258.
2. (2E,6Z,9Z,12Z,15Z,18Z,21Z)-Tetracosaheptaenoyl-CoA => (3R,6Z,9Z,12Z,15Z,18Z,21Z)-3-Hydroxytetracosahexaenoyl-CoA. Reaction R07935.
3. (3R,6Z,9Z,12Z,15Z,18Z,21Z)-3-Hydroxytetracosahexaenoyl-CoA => (6Z,9Z,12Z,15Z,18Z,21Z)-3-Oxotetracosahexaenoyl-CoA. Reaction R07936.
4. (6Z,9Z,12Z,15Z,18Z,21Z)-3-Oxotetracosahexaenoyl-CoA => (4Z,7Z,10Z,13Z,16Z,19Z)-Docosahexaenoyl-CoA. (4Z,7Z,10Z,13Z,16Z,19Z)-Docosahexaenoyl-CoA + Acetyl-CoA <=> CoA + (6Z,9Z,12Z,15Z,18Z,21Z)-3-Oxotetracosahexaenoyl-CoA (R07937, EC 2.3.1.16, 2.3.1.176). Catalysed by acetyl-CoA acyltransferase 1: CH63R_05320, CH63R_14072; sterol carrier protein 2: CH63R_10428.
5. New starting compound: (6Z,9Z,12Z,15Z,18Z)-Tetracosapentaenoyl-CoA => (2E,6Z,9Z,12Z,15Z,18Z)-Tetracosahexaenoyl-CoA. (6Z,9Z,12Z,15Z,18Z)-Tetracosapentaenoyl-CoA + Oxygen <=> (2E,6Z,9Z,12Z,15Z,18Z)-Tetracosahexaenoyl-CoA + Hydrogen peroxide (R07950, EC 1.3.3.6). Catalysed by acyl-CoA oxidase: CH63R_11258.
6. (2E,6Z,9Z,12Z,15Z,18Z)-Tetracosahexaenoyl-CoA => (3R,6Z,9Z,12Z,15Z,18Z)-3-Hydroxytetracosapentaenoyl-CoA. Reaction R07951.
7. (3R,6Z,9Z,12Z,15Z,18Z)-3-Hydroxytetracosapentaenoyl-CoA => (6Z,9Z,12Z,15Z,18Z)-3-Oxotetracosapentaenoyl-CoA. Reaction R07952.
8. (6Z,9Z,12Z,15Z,18Z)-3-Oxotetracosapentaenoyl-CoA => (4Z,7Z,10Z,13Z,16Z)-Docosapentaenoyl-CoA. (4Z,7Z,10Z,13Z,16Z)-Docosapentaenoyl-CoA + Acetyl-CoA <=> CoA + (6Z,9Z,12Z,15Z,18Z)-3-Oxotetracosapentaenoyl-CoA (R07953, EC 2.3.1.16, 2.3.1.176). Catalysed by acetyl-CoA acyltransferase 1: CH63R_05320, CH63R_14072; sterol carrier protein 2: CH63R_10428.

## Further reactions
trans-Hex-2-enoyl-CoA => Hexanoyl-CoA. trans-Hex-2-enoyl-CoA + NADPH + H+ <=> Hexanoyl-CoA + NADP+ (R06985, EC 1.3.1.38). Catalysed by mitochondrial enoyl-[acyl-carrier protein] reductase / trans-2-enoyl-CoA reductase: CH63R_07598.
trans-Oct-2-enoyl-CoA => Octanoyl-CoA. Octanoyl-CoA + NADP+ <=> trans-Oct-2-enoyl-CoA + NADPH + H+ (R03776, EC 1.3.1.38). Catalysed by mitochondrial enoyl-[acyl-carrier protein] reductase / trans-2-enoyl-CoA reductase: CH63R_07598.
trans-Dec-2-enoyl-CoA => Decanoyl-CoA. Decanoyl-CoA + NADP+ <=> trans-Dec-2-enoyl-CoA + NADPH + H+ (R04753, EC 1.3.1.38). Catalysed by mitochondrial enoyl-[acyl-carrier protein] reductase / trans-2-enoyl-CoA reductase: CH63R_07598.
2-trans-Dodecenoyl-CoA => Lauroyl-CoA. Lauroyl-CoA + NADP+ <=> 2-trans-Dodecenoyl-CoA + NADPH + H+ (R03856, EC 1.3.1.38). Catalysed by mitochondrial enoyl-[acyl-carrier protein] reductase / trans-2-enoyl-CoA reductase: CH63R_07598.
trans-Tetradec-2-enoyl-CoA => Tetradecanoyl-CoA. Tetradecanoyl-CoA + NADP+ <=> trans-Tetradec-2-enoyl-CoA + NADPH + H+ (R03989, EC 1.3.1.38). Catalysed by mitochondrial enoyl-[acyl-carrier protein] reductase / trans-2-enoyl-CoA reductase: CH63R_07598.
trans-Hexadec-2-enoyl-CoA => Palmitoyl-CoA. Palmitoyl-CoA + NADP+ <=> trans-Hexadec-2-enoyl-CoA + NADPH + H+ (R01278, EC 1.3.1.38). Catalysed by mitochondrial enoyl-[acyl-carrier protein] reductase / trans-2-enoyl-CoA reductase: CH63R_07598.
Hexadecanoic acid => Palmitoyl-CoA. ATP + Hexadecanoic acid + CoA <=> AMP + Palmitoyl-CoA + Diphosphate (R01280, EC 6.2.1.3). Catalysed by long-chain-fatty-acid---CoA ligase: CH63R_07715, CH63R_08142, CH63R_12664.
Hexadecanoyl-[acp] => 3-Oxostearoyl-[acp]. Hexadecanoyl-[acp] + Malonyl-[acyl-carrier protein] <=> 3-Oxostearoyl-[acp] + Acyl-carrier protein + CO2 (R07762, EC 2.3.1.179, 2.3.1.199). Catalysed by 3-oxoacyl-[acyl-carrier-protein] synthase II: CH63R_02710; fatty acid elongase 3: CH63R_04116, CH63R_06044.
3-Oxostearoyl-[acp] => (3R)-3-Hydroxyoctadecanoyl-[acyl-carrier protein]. 3-Oxostearoyl-[acp] + NADPH + H+ <=> (3R)-3-Hydroxyoctadecanoyl-[acyl-carrier protein] + NADP+ (R07763, EC 1.1.1.100). Catalysed by 3-oxoacyl-[acyl-carrier protein] reductase: CH63R_05358, CH63R_08913, CH63R_10424, CH63R_11413, CH63R_12514, CH63R_13056.
Hexadecanoyl-[acp] => Palmitoyl-CoA. Hexadecanoyl-[acp] + CoA <=> Palmitoyl-CoA + Acyl-carrier protein (R10700, EC 2.3.1.86). Catalysed by fatty acid synthase subunit beta, fungi type: CH63R_09768, CH63R_13998.
Palmitoyl-CoA => Hexadecanoic acid. Palmitoyl-CoA + H2O <=> CoA + Hexadecanoic acid (R01274, EC 3.1.2.22). Catalysed by palmitoyl-protein thioesterase: CH63R_13700.
Palmitoyl-CoA => 3-Oxostearoyl-CoA. Malonyl-CoA + Palmitoyl-CoA <=> 3-Oxostearoyl-CoA + CoA + CO2 (R07758, EC 2.3.1.199). Catalysed by fatty acid elongase 3: CH63R_04116, CH63R_06044.
3-Oxostearoyl-CoA => 3-Hydroxyoctadecanoyl-CoA. 3-Oxostearoyl-CoA + NADPH + H+ <=> 3-Hydroxyoctadecanoyl-CoA + NADP+ (R07759, EC 1.1.1.330). Catalysed by 17beta-estradiol 17-dehydrogenase / very-long-chain 3-oxoacyl-CoA reductase: CH63R_13892.
3-Hydroxyoctadecanoyl-CoA => (2E)-Octadecenoyl-CoA. 3-Hydroxyoctadecanoyl-CoA <=> (2E)-Octadecenoyl-CoA + H2O (R07760, EC 4.2.1.134). Catalysed by very-long-chain (3R)-3-hydroxyacyl-CoA dehydratase: CH63R_00275, CH63R_03084.
(2E)-Octadecenoyl-CoA => Stearoyl-CoA. (2E)-Octadecenoyl-CoA + NADPH + H+ <=> Stearoyl-CoA + NADP+ (R07761, EC 1.3.1.93). Catalysed by very-long-chain enoyl-CoA reductase: CH63R_10413.
Links Stearoyl-CoA and Oleoyl-CoA. Stearoyl-CoA + 2 Ferrocytochrome b5 + Oxygen + 2 H+ <=> Oleoyl-CoA + 2 Ferricytochrome b5 + 2 H2O (R02222, EC 1.14.19.1). Catalysed by stearoyl-CoA desaturase (Delta-9 desaturase): CH63R_03565, CH63R_04601.
Links Oleoyl-CoA and Linoleoyl-CoA. Oleoyl-CoA + 2 Ferrocytochrome b5 + Oxygen + 2 H+ <=> Linoleoyl-CoA + 2 Ferricytochrome b5 + 2 H2O (R11043, EC 1.14.19.6). Catalysed by omega-6 fatty acid desaturase / acyl-lipid omega-6 desaturase (Delta-12 desaturase): CH63R_11053.
Linoleoyl-CoA => (9Z,12Z,15Z)-Octadecatrienoyl-CoA. Linoleoyl-CoA + 2 Ferrocytochrome b5 + Oxygen + 2 H+ <=> (9Z,12Z,15Z)-Octadecatrienoyl-CoA + 2 Ferricytochrome b5 + 2 H2O (R12205, EC 1.14.19.-). Catalysed by bifunctional Delta-12/omega-3 fatty acid desaturase: CH63R_12552.
Malonate => Malonyl-CoA. ATP + Malonate + CoA <=> AMP + Diphosphate + Malonyl-CoA (R12300, EC 6.2.1.76, 6.2.1.-). Catalysed by malonyl-CoA/methylmalonyl-CoA synthetase: CH63R_05847.

## Modules complete in this genome
beta-Oxidation, acyl-CoA synthesis (M00086)
Fatty acid elongation in endoplasmic reticulum (M00415)
Fatty acid biosynthesis, initiation (M00082)
Fatty acid biosynthesis, elongation (M00083)
